One subsystem of 487.517 (emmamglass/PATHGENN), a genome-scale metabolic model of Neisseria meningitidis: 16 reactions and 16 genes.
The model file names no subsystems; reactions are grouped by the subsystem or pathway that their identifiers have in BiGG, VMH, KEGG or MetaCyc, so a group may be only a fragment of its pathway.
The model names genes by KEGG entries, such as salx:SALLE_v1c03860. These are probably homologs, not this organism's own genes.

- Ribose 1-phosphate ⇌ alpha-D-Ribose 5-phosphate in the cytosol. Phosphoglucomutase (EC 5.4.2.2, 5.4.2.7), encoded by salx:SALLE_v1c03860 or nmx:NMA510612_1122.
- D-Xylulose5-phosphate + alpha-D-Ribose 5-phosphate ⇌ Glyceraldehyde3-phosphate + Sedoheptulose7-phosphate in the cytosol. Transketolase (EC 2.2.1.1), encoded by nmx:NMA510612_1862.
- Sedoheptulose7-phosphate + Glyceraldehyde3-phosphate ⇌ D-fructose-6-phosphate + D-Erythrose4-phosphate in the cytosol. Transaldolase (EC 2.2.1.2), encoded by nma:NMA2136.
- D-Xylulose5-phosphate + D-Erythrose4-phosphate ⇌ Glyceraldehyde3-phosphate + 6-O-phosphonato-beta-D-fructofuranose in the cytosol. D-Fructose 6-phosphate:D-glyceraldehyde-3-phosphate glycolaldehyde transferase (EC 2.2.1.1), encoded by nmx:NMA510612_1862.
- 2-Keto-3-deoxy-6-phosphogluconate ⇌ Pyruvate + Glyceraldehyde3-phosphate in the cytosol. 2-Dehydro-3-Deoxy-D-Gluconate-6-Phosphate D-Glyceraldehyde-3-Phosphate-Lyase (EC 4.1.2.-, 4.1.2.14), encoded by nmq:NMBM04240196_0812.
- Glycerate + ATP ⇌ 2-Phospho-D-glycerate + ADP + H+ in the cytosol. ATP:(R)-glycerate 2-phosphotransferase (EC 2.7.1.-, 2.7.1.165, 2.7.1.31), encoded by nmx:NMA510612_1629 or tni:TVNIR_3182.
- NADP + beta-D-Glucose 6-phosphate ⇌ NADPH + H+ + 6-phospho-D-glucono-1-5-lactone in the cytosol. 6-phosphoglucose dehydrogenase (EC 1.1.1.49), encoded by nmw:NMAA_1118.
- 6-phospho-D-glucono-1-5-lactone + H2O ⇌ 6-Phospho-D-gluconate + H+ in the cytosol. 6-Phosphogluconolactonase (EC 3.1.1.31), encoded by nme:NMB1391.
- GLCN + ATP ⇌ ADP + H+ + 6-Phospho-D-gluconate in the cytosol. Gluconokinase (EC 2.7.1.12), encoded by nme:NMB2028.
- NADP + 6-Phospho-D-gluconate ⇌ NADPH + CO2 + D-Ribulose5-phosphate in the cytosol. Phosphogluconate Dehydrogenase (Decarboxylating) (EC 1.1.1.351, 1.1.1.44), encoded by nma:NMA0262.
- D-Ribulose5-phosphate ⇌ D-Xylulose5-phosphate in the cytosol. Erythrose-4-Phosphate Epimerase (EC 5.1.3.1), encoded by nmh:NMBH4476_0969.
- ribose-5-phosphate ⇌ D-Ribulose5-phosphate in the cytosol. 5-phosphoribose isomerase (EC 5.3.1.6), encoded by nmp:NMBB_1737.
- 6-Phospho-D-gluconate → 2-Dehydro-3-deoxy-D-galactonate 6-phosphate + H2O in the cytosol. 6-Phospho-D-gluconate hydro-lyase(2-dehydro-3-deoxy-6-phospho-D-gluconate-forming) (EC 4.2.1.12), encoded by nmw:NMAA_1119.
- D-Ribose + ATP ⇌ ADP + H+ + ribose-5-phosphate in the cytosol. Ribokinase (EC 2.7.1.15), encoded by pmr:PMI1528.
- ATP + ribose-5-phosphate ⇌ AMP + H+ + PRPP in the cytosol. 5-phosphoribose pyrophosphorylase (EC 2.7.6.1), encoded by nme:NMB0875.
- deoxyribose-5-phosphate + ADP + H+ ⇌ Thyminose + ATP in the cytosol. Deoxyribokinase (EC 2.7.1.15), encoded by pmr:PMI1528.

Genes: salx:SALLE_v1c03860, nmx:NMA510612_1122, nmx:NMA510612_1629, tni:TVNIR_3182, nme:NMB1391, nma:NMA2136, nmh:NMBH4476_0969, nmx:NMA510612_1862, nmq:NMBM04240196_0812, nmw:NMAA_1118, pmr:PMI1528, nme:NMB2028, nma:NMA0262, nme:NMB0875, nmw:NMAA_1119, nmp:NMBB_1737

Subsystem: Pentose phosphate pathway